A KEGG organism pathway
Organism: Sphingobium xenophagum (Prokaryotes > Bacteria > Alphaproteobacteria > Sphingobium) (part 2 of 3)
Genes are placed on KEGG's reference pathway by orthology. The organism may not use every step.

Reaction sequence 16 (genes listed for only part of it)
6. 2-Polyprenyl-6-methoxyphenol <=> 2-Methoxy-6-all-trans-polyprenyl-1,4-benzoquinol. Reaction R12658. No gene is listed for this step.
7. 2-Methoxy-6-all-trans-polyprenyl-1,4-benzoquinol <=> 5-Methoxy-2-methyl-3-(all-trans-polyprenyl)benzene-1,4-diol. S-Adenosyl-L-methionine + 2-Methoxy-6-all-trans-polyprenyl-1,4-benzoquinol <=> S-Adenosyl-L-homocysteine + 5-Methoxy-2-methyl-3-(all-trans-polyprenyl)benzene-1,4-diol (R09737, EC 2.1.1.201). Catalysed by demethylmenaquinone methyltransferase / 2-methoxy-6-polyprenyl-1,4-benzoquinol methylase: ubiE (CJD35_08860).
8. 5-Methoxy-2-methyl-3-(all-trans-polyprenyl)benzene-1,4-diol <=> 3-Demethylubiquinol. 5-Methoxy-2-methyl-3-(all-trans-polyprenyl)benzene-1,4-diol + Reduced acceptor + Oxygen <=> 3-Demethylubiquinol + Acceptor + H2O (R12067, EC 1.14.99.60). Catalysed by 3-demethoxyubiquinol 3-hydroxylase: CJD35_06100.
9. 3-Demethylubiquinol <=> Ubiquinol. S-Adenosyl-L-methionine + 3-Demethylubiquinol <=> S-Adenosyl-L-homocysteine + Ubiquinol (R12657, EC 2.1.1.64). Catalysed by 2-polyprenyl-6-hydroxyphenyl methylase / 3-demethylubiquinone-9 3-methyltransferase: CJD35_02195.

Reaction sequence 17 (genes listed for only part of it)
1. L-Glutamyl-tRNA(Glu) <=> (S)-4-Amino-5-oxopentanoate. Reaction R04109. No gene is listed for this step.
2. (S)-4-Amino-5-oxopentanoate <=> 5-Aminolevulinate. Reaction R02272. No gene is listed for this step.
3. 5-Aminolevulinate <=> Porphobilinogen. Reaction R00036 (CJD35_00515), as in step 4 of reaction sequence 15.
4. Porphobilinogen <=> Hydroxymethylbilane. Reaction R00084. No gene is listed for this step.
5. Hydroxymethylbilane <=> Uroporphyrinogen III. Reaction R03165 (CJD35_03745), as in step 6 of reaction sequence 15.
6. Uroporphyrinogen III <=> Precorrin 2. 2 S-Adenosyl-L-methionine + Uroporphyrinogen III <=> 2 S-Adenosyl-L-homocysteine + Precorrin 2 (R03194, EC 2.1.1.107). Catalysed by uroporphyrin-III C-methyltransferase / precorrin-2 dehydrogenase / sirohydrochlorin ferrochelatase: CJD35_07660; uroporphyrin-III C-methyltransferase: cobA (CJD35_11980), cobA (CJD35_17025).
7. Precorrin 2 <=> Sirohydrochlorin. Precorrin 2 + NAD+ <=> Sirohydrochlorin + NADH + H+ (R03947, EC 1.3.1.76). Catalysed by uroporphyrin-III C-methyltransferase / precorrin-2 dehydrogenase / sirohydrochlorin ferrochelatase: CJD35_07660.
8. Sirohydrochlorin <=> Siroheme. Siroheme + 2 H+ <=> Fe2+ + Sirohydrochlorin (R02864, EC 4.99.1.4). Catalysed by uroporphyrin-III C-methyltransferase / precorrin-2 dehydrogenase / sirohydrochlorin ferrochelatase: CJD35_07660.

Reaction sequence 18 (genes listed for only part of it)
1. Ammonia <=> L-Glutamine. ATP + L-Glutamate + Ammonia <=> ADP + Orthophosphate + L-Glutamine (R00253, EC 6.3.1.2). Catalysed by glutamine synthetase: glnA (CJD35_13395), CJD35_17190.
2. L-Glutamine <=> Carbamoyl phosphate. 2 ATP + L-Glutamine + HCO3- + H2O <=> 2 ADP + Orthophosphate + L-Glutamate + Carbamoyl phosphate (R00575, EC 6.3.5.5). Catalysed by carbamoyl-phosphate synthase large subunit: CJD35_14855; carbamoyl-phosphate synthase small subunit: CJD35_14865.
3. Carbamoyl phosphate <=> L-Citrulline. Carbamoyl phosphate + L-Ornithine <=> Orthophosphate + L-Citrulline (R01398, EC 2.1.3.3). Catalysed by ornithine carbamoyltransferase: argF (CJD35_03045).
4. L-Citrulline <=> N-(L-Arginino)succinate. ATP + L-Citrulline + L-Aspartate <=> AMP + Diphosphate + N-(L-Arginino)succinate (R01954, EC 6.3.4.5). Catalysed by argininosuccinate synthase: CJD35_08225.
5. N-(L-Arginino)succinate <=> L-Arginine. N-(L-Arginino)succinate <=> Fumarate + L-Arginine (R01086, EC 4.3.2.1). Catalysed by argininosuccinate lyase: argH (CJD35_07645).
6. L-Arginine <=> CO2 + Ammonia. Reaction R13308. No gene is listed for this step.

Reaction sequence 19
1. Chorismate <=> Prephenate (R01715, EC 5.4.99.5). Catalysed by chorismate mutase: CJD35_10565.
2. Prephenate <=> Phenylpyruvate. Prephenate <=> Phenylpyruvate + H2O + CO2 (R01373, EC 4.2.1.51). Catalysed by prephenate dehydratase: CJD35_07595.
3. Phenylpyruvate <=> L-Phenylalanine. L-Phenylalanine + 2-Oxoglutarate <=> Phenylpyruvate + L-Glutamate (R00694, EC 2.6.1.1, 2.6.1.9). Catalysed by aspartate aminotransferase: CJD35_08795; histidinol-phosphate aminotransferase: CJD35_04285, CJD35_09420, CJD35_09425.

Reaction sequence 20 (genes listed for only part of it)
1. L-Valine <=> 3-Methyl-2-oxobutanoic acid. Reaction R01214 (CJD35_03665), as in step 5 of reaction sequence 1.
2. 3-Methyl-2-oxobutanoic acid <=> 2-Dehydropantoate. 5,10-Methylenetetrahydrofolate + 3-Methyl-2-oxobutanoic acid + H2O <=> Tetrahydrofolate + 2-Dehydropantoate (R01226, EC 2.1.2.11). Catalysed by 3-methyl-2-oxobutanoate hydroxymethyltransferase: panB (CJD35_09665).
3. 2-Dehydropantoate <=> (R)-Pantoate. Reaction R02472. No gene is listed for this step.
4. New starting compound: L-Aspartate <=> beta-Alanine. Reaction R00489. No gene is listed for this step.
5. (R)-Pantoate + beta-Alanine <=> Pantothenate. ATP + (R)-Pantoate + beta-Alanine <=> AMP + Diphosphate + Pantothenate (R02473, EC 6.3.2.1). Catalysed by pantoate--beta-alanine ligase: CJD35_05650.

Reaction sequence 21 (genes listed for only part of it)
1. Dimethylallyl diphosphate + Isopentenyl diphosphate <=> Geranyl diphosphate. Dimethylallyl diphosphate + Isopentenyl diphosphate <=> Diphosphate + Geranyl diphosphate (R01658, EC 2.5.1.1). Catalysed by farnesyl diphosphate synthase: CJD35_01370.
2. Geranyl diphosphate + Isopentenyl diphosphate <=> trans,trans-Farnesyl diphosphate. Geranyl diphosphate + Isopentenyl diphosphate <=> Diphosphate + trans,trans-Farnesyl diphosphate (R02003, EC 2.5.1.10). Catalysed by farnesyl diphosphate synthase: CJD35_01370.
3. trans,trans-Farnesyl diphosphate + Isopentenyl diphosphate <=> Geranylgeranyl diphosphate. Reaction R02061. No gene is listed for this step.

Reaction sequence 22 (genes listed for only part of it)
1. Lycopene <=> delta-Carotene. Reaction R06963. No gene is listed for this step.
2. delta-Carotene <=> alpha-Carotene (R06962, EC 5.5.1.19). Catalysed by lycopene beta-cyclase: crtY.
3. alpha-Carotene <=> Zeinoxanthin. alpha-Carotene + 2 Reduced ferredoxin + H+ + Oxygen <=> Zeinoxanthin + 2 Oxidized ferredoxin + H2O (R07530, EC 1.14.15.24). Catalysed by beta-carotene 3-hydroxylase: CJD35_06980.
4. Zeinoxanthin <=> Lutein. Reaction R07531. No gene is listed for this step.

Further reactions
Delta7-Avenasterol <=> 5-Dehydroavenasterol. Delta7-Avenasterol + 2 Ferrocytochrome b5 + Oxygen + 2 H+ <=> 5-Dehydroavenasterol + 2 Ferricytochrome b5 + 2 H2O (R07486, EC 1.14.19.20). Catalysed by Delta7-sterol 5-desaturase: CJD35_07600.
Episterol <=> 5-Dehydroepisterol. Episterol + 2 Ferrocytochrome b5 + Oxygen + 2 H+ <=> 5-Dehydroepisterol + 2 Ferricytochrome b5 + 2 H2O (R07491, EC 1.14.19.20). Catalysed by Delta7-sterol 5-desaturase: CJD35_07600.
3-Oxo-OPC8-CoA <=> OPC6-CoA. OPC6-CoA + Acetyl-CoA <=> CoA + 3-Oxo-OPC8-CoA (R07891, EC 2.3.1.16). Catalysed by acetyl-CoA acyltransferase: CJD35_06350, CJD35_06890, CJD35_17645.
3-Oxo-OPC6-CoA <=> OPC4-CoA. OPC4-CoA + Acetyl-CoA <=> CoA + 3-Oxo-OPC6-CoA (R07895, EC 2.3.1.16). Catalysed by acetyl-CoA acyltransferase: CJD35_06350, CJD35_06890, CJD35_17645.
3-Oxo-OPC4-CoA <=> (+)-7-Isojasmonic acid CoA. (+)-7-Isojasmonic acid CoA + Acetyl-CoA <=> CoA + 3-Oxo-OPC4-CoA (R07899, EC 2.3.1.16). Catalysed by acetyl-CoA acyltransferase: CJD35_06350, CJD35_06890, CJD35_17645.
Acetyl-CoA <=> Acetoacetyl-CoA. 2 Acetyl-CoA <=> CoA + Acetoacetyl-CoA (R00238, EC 2.3.1.16, 2.3.1.9). Catalysed by acetyl-CoA C-acetyltransferase: CJD35_06350, CJD35_06375, CJD35_06890, CJD35_10860, CJD35_12995, CJD35_15555, CJD35_17630, CJD35_17645.
2-Phosphoglycolate <=> Glycolate. 2-Phosphoglycolate + H2O <=> Glycolate + Orthophosphate (R01334, EC 3.1.3.18). Catalysed by phosphoglycolate phosphatase: gph (CJD35_01575), CJD35_08360.
Hydrogen peroxide <=> Oxygen. 2 Hydrogen peroxide <=> Oxygen + 2 H2O (R00009, EC 1.11.1.6). Catalysed by catalase: CJD35_02530.
Glycine <=> L-Serine. 5,10-Methylenetetrahydrofolate + Glycine + H2O <=> Tetrahydrofolate + L-Serine (R00945, EC 2.1.2.1). Catalysed by glycine hydroxymethyltransferase: glyA (CJD35_14585).
Hydroxypyruvate <=> D-Glycerate. D-Glycerate + NAD+ <=> Hydroxypyruvate + NADH + H+ (R01388, EC 1.1.1.26, 1.1.1.81). Catalysed by glyoxylate reductase: CJD35_01030; glyoxylate/hydroxypyruvate reductase: CJD35_16485.
Hydroxypyruvate <=> D-Glycerate. D-Glycerate + NADP+ <=> Hydroxypyruvate + NADPH + H+ (R01392, EC 1.1.1.79, 1.1.1.81). Catalysed by glyoxylate/hydroxypyruvate reductase: CJD35_16485.
D-Glycerate <=> 3-Phospho-D-glycerate. ATP + D-Glycerate <=> ADP + 3-Phospho-D-glycerate (R01514, EC 2.7.1.31). Catalysed by D-glycerate 3-kinase: CJD35_14925.
Glycine <=> Ammonia. Glycine + Tetrahydrofolate + NAD+ <=> 5,10-Methylenetetrahydrofolate + Ammonia + CO2 + NADH + H+ (R01221, EC 1.4.1.27). Catalysed by glycine cleavage system P protein (glycine dehydrogenase) subunit 1: CJD35_10505; glycine cleavage system P protein (glycine dehydrogenase) subunit 2: CJD35_10510; dihydrolipoyl dehydrogenase: lpdA (CJD35_01585), lpdA (CJD35_13410), lpdA (CJD35_19875); glycine cleavage system T protein (aminomethyltransferase): CJD35_10495; glycine cleavage system H protein: gcvH (CJD35_10500).
Demethylmenaquinol <=> Menaquinol. Demethylmenaquinol + S-Adenosyl-L-methionine <=> Menaquinol + S-Adenosyl-L-homocysteine (R09736, EC 2.1.1.163). Catalysed by demethylmenaquinone methyltransferase / 2-methoxy-6-polyprenyl-1,4-benzoquinol methylase: ubiE.
D-Fructose 6-phosphate <=> D-Mannose 6-phosphate. D-Mannose 6-phosphate <=> D-Fructose 6-phosphate (R00772, EC 5.3.1.8). Catalysed by mannose-6-phosphate isomerase: CJD35_05570, CJD35_18775; mannose-1-phosphate guanylyltransferase / mannose-6-phosphate isomerase: CJD35_22240.
D-Mannose 6-phosphate <=> D-Mannose 1-phosphate (R01818, EC 5.4.2.8). Catalysed by phosphomannomutase: CJD35_05635, CJD35_18790.
D-Mannose 1-phosphate <=> GDP-mannose. GTP + D-Mannose 1-phosphate <=> Diphosphate + GDP-mannose (R00885, EC 2.7.7.13). Catalysed by mannose-1-phosphate guanylyltransferase: CJD35_18770; mannose-1-phosphate guanylyltransferase / mannose-6-phosphate isomerase: CJD35_22240.
Glycine <=> 5-Aminolevulinate. Succinyl-CoA + Glycine <=> 5-Aminolevulinate + CoA + CO2 (R00830, EC 2.3.1.37). Catalysed by 5-aminolevulinate synthase: hemA (CJD35_12885).
Anthraniloyl-CoA <=> 2-Methylquinolin-4-ol. Anthraniloyl-CoA + 2 Malonyl-CoA <=> 2-Methylquinolin-4-ol + 3 CO2 + 3 CoA (R12049, EC 2.3.1.-). Catalysed by acyl carrier protein: CJD35_10535, CJD35_11150, CJD35_11680.
Indoleglycerol phosphate <=> Indole. Indoleglycerol phosphate <=> Indole + D-Glyceraldehyde 3-phosphate (R02340, EC 4.2.1.20). Catalysed by tryptophan synthase alpha chain: CJD35_12330; tryptophan synthase beta chain: trpB.
L-Methionine <=> S-Adenosyl-L-methionine. Orthophosphate + Diphosphate + S-Adenosyl-L-methionine <=> ATP + L-Methionine + H2O (R00177, EC 2.5.1.6). Catalysed by S-adenosylmethionine synthetase: CJD35_00435.
D-Glucose 1-phosphate <=> ADP-glucose. ATP + D-Glucose 1-phosphate <=> Diphosphate + ADP-glucose (R00948, EC 2.7.7.27). Catalysed by glucose-1-phosphate adenylyltransferase: glgC (CJD35_14640).
Canthaxanthin <=> Phoenicoxanthin. Canthaxanthin + 2 Reduced ferredoxin + H+ + Oxygen <=> Phoenicoxanthin + 2 Oxidized ferredoxin + H2O (R07568, EC 1.14.15.24). Catalysed by beta-carotene 3-hydroxylase: CJD35_06980.
Phoenicoxanthin <=> Astaxanthin. Phoenicoxanthin + 2 Reduced ferredoxin + H+ + Oxygen <=> Astaxanthin + 2 Oxidized ferredoxin + H2O (R07572, EC 1.14.15.24). Catalysed by beta-carotene 3-hydroxylase: CJD35_06980.
L-Arogenate <=> L-Tyrosine. L-Arogenate + NAD+ <=> L-Tyrosine + CO2 + NADH + H+ (R00732, EC 1.3.1.43). Catalysed by cyclohexadieny/prephenate dehydrogenase: CJD35_04290.
L-Arogenate <=> L-Phenylalanine. L-Arogenate <=> L-Phenylalanine + H2O + CO2 (R00691, EC 4.2.1.51). Catalysed by prephenate dehydratase: CJD35_07595.
L-Glutamate + L-Cysteine => gamma-L-Glutamyl-L-cysteine. ATP + L-Glutamate + L-Cysteine <=> ADP + Orthophosphate + gamma-L-Glutamyl-L-cysteine (R00894, EC 6.3.2.2). Catalysed by glutamate---cysteine ligase: CJD35_04880.
trans,trans-Farnesyl diphosphate <=> di-trans,poly-cis-Undecaprenyl diphosphate. trans,trans-Farnesyl diphosphate + 8 Isopentenyl diphosphate <=> di-trans,poly-cis-Undecaprenyl diphosphate + 8 Diphosphate (R06447, EC 2.5.1.31). Catalysed by undecaprenyl diphosphate synthase: CJD35_01510.
trans,trans-Farnesyl diphosphate <=> all-trans-Octaprenyl diphosphate. trans,trans-Farnesyl diphosphate + 5 Isopentenyl diphosphate <=> all-trans-Octaprenyl diphosphate + 5 Diphosphate (R09248, EC 2.5.1.90). Catalysed by octaprenyl-diphosphate synthase: CJD35_10560.
Acyl-carrier protein + Malonyl-CoA <=> Malonyl-[acyl-carrier protein]. Malonyl-CoA + Acyl-carrier protein <=> CoA + Malonyl-[acyl-carrier protein] (R01626, EC 2.3.1.39). Catalysed by [acyl-carrier-protein] S-malonyltransferase: fabD (CJD35_11130).
Acetyl-CoA <=> Malonyl-CoA. ATP + Acetyl-CoA + HCO3- <=> ADP + Orthophosphate + Malonyl-CoA (R00742, EC 6.4.1.2). Catalysed by acetyl-CoA carboxylase, biotin carboxylase subunit: CJD35_06255, accC (CJD35_09020); acetyl-CoA carboxylase carboxyl transferase subunit alpha: CJD35_01440; acetyl-CoA carboxylase carboxyl transferase subunit beta: CJD35_12325; acetyl-CoA carboxylase biotin carboxyl carrier protein: CJD35_06250, CJD35_06405, accB (CJD35_09025).
Acetaldehyde <=> Acetate. Acetaldehyde + NAD+ + H2O <=> Acetate + NADH + H+ (R00710, EC 1.2.1.3). Catalysed by aldehyde dehydrogenase (NAD+): CJD35_08030, CJD35_15955, CJD35_16570, CJD35_17570, CJD35_17595.
Acetate <=> Acetyl-CoA. ATP + Acetate + CoA <=> AMP + Diphosphate + Acetyl-CoA (R00235, EC 6.2.1.1). Catalysed by acetyl-CoA synthetase: acs (CJD35_03650).
Propanoyl-CoA + Acetyl-CoA <=> 2-Methylacetoacetyl-CoA. Propanoyl-CoA + Acetyl-CoA <=> CoA + 2-Methylacetoacetyl-CoA (R00927, EC 2.3.1.16). Catalysed by acetyl-CoA acyltransferase: CJD35_06350, CJD35_06890, CJD35_17645.
cis-beta-D-Glucosyl-2-hydroxycinnamate <=> cis-2-Hydroxycinnamate. cis-beta-D-Glucosyl-2-hydroxycinnamate + H2O <=> cis-2-Hydroxycinnamate + D-Glucose (R04998, EC 3.2.1.21). Catalysed by beta-glucosidase: CJD35_07975.
Acetaldehyde <=> Acetate. Acetaldehyde + NADP+ + H2O <=> Acetate + NADPH + H+ (R00711, EC 1.2.1.-). Catalysed by aldehyde dehydrogenase: CJD35_06175.
Malonyl-CoA <=> Dodecanoyl-[acyl-carrier protein]. Malonyl-CoA + Acetyl-CoA <=> Dodecanoyl-[acyl-carrier protein] (R11671). Catalysed by 3-oxoacyl-[acyl-carrier protein] reductase: CJD35_15535, CJD35_15690, CJD35_20595; enoyl-[acyl-carrier protein] reductase I: CJD35_07185; [acyl-carrier-protein] S-malonyltransferase: fabD.
4-Hydroxybenzoyl-CoA <=> 4-Hydroxybenzoate. 4-Hydroxybenzoyl-CoA + H2O <=> 4-Hydroxybenzoate + CoA (R01301, EC 3.1.2.23). Catalysed by 4-hydroxybenzoyl-CoA thioesterase: CJD35_17615.
L-Aspartate <=> Oxaloacetate. L-Aspartate + 2-Oxoglutarate <=> Oxaloacetate + L-Glutamate (R00355, EC 2.6.1.1). Catalysed by aspartate aminotransferase: CJD35_08795.
Oxaloacetate <=> Phosphoenolpyruvate. ATP + Oxaloacetate <=> ADP + Phosphoenolpyruvate + CO2 (R00341, EC 4.1.1.49). Catalysed by phosphoenolpyruvate carboxykinase (ATP): CJD35_07830.
Pyruvate <=> Phosphoenolpyruvate. ATP + Pyruvate <=> ADP + Phosphoenolpyruvate (R00200, EC 2.7.1.40). Catalysed by pyruvate kinase: pyk (CJD35_02025).
Pyruvate <=> Acetyl-CoA. Pyruvate + CoA + NAD+ <=> Acetyl-CoA + CO2 + NADH + H+ (R00209, EC 1.2.1.104). Catalysed by pyruvate dehydrogenase E1 component subunit alpha: pdhA (CJD35_14805), pdhA (CJD35_19890); pyruvate dehydrogenase E1 component subunit beta: CJD35_14800, CJD35_19885; dihydrolipoyl dehydrogenase: lpdA; pyruvate dehydrogenase E2 component (dihydrolipoyllysine-residue acetyltransferase): CJD35_13420, CJD35_19880.
Oxaloacetate <=> Phosphoenolpyruvate. GTP + Oxaloacetate <=> GDP + Phosphoenolpyruvate + CO2 (R00431, EC 4.1.1.32). Catalysed by phosphoenolpyruvate carboxykinase (GTP): CJD35_19985.
Oxaloacetate <=> Phosphoenolpyruvate. ITP + Oxaloacetate <=> IDP + Phosphoenolpyruvate + CO2 (R00726, EC 4.1.1.32). Catalysed by phosphoenolpyruvate carboxykinase (GTP): CJD35_19985.
Feruloyl-CoA <=> 4-Hydroxy-3-methoxyphenyl-beta-hydroxypropanoyl-CoA. Feruloyl-CoA + H2O <=> 4-Hydroxy-3-methoxyphenyl-beta-hydroxypropanoyl-CoA (R05772, EC 4.1.2.61). Catalysed by feruloyl-CoA hydratase/lyase: CJD35_16325.
4-Hydroxy-3-methoxyphenyl-beta-hydroxypropanoyl-CoA <=> 4-Hydroxy-3-methoxy-benzaldehyde. 4-Hydroxy-3-methoxyphenyl-beta-hydroxypropanoyl-CoA <=> 4-Hydroxy-3-methoxy-benzaldehyde + Acetyl-CoA (R05773, EC 4.1.2.61). Catalysed by feruloyl-CoA hydratase/lyase: CJD35_16325.
L-Tyrosine <=> 3-(4-Hydroxyphenyl)pyruvate. L-Tyrosine + 2-Oxoglutarate <=> 3-(4-Hydroxyphenyl)pyruvate + L-Glutamate (R00734, EC 2.6.1.1, 2.6.1.9). Catalysed by aspartate aminotransferase: CJD35_08795; histidinol-phosphate aminotransferase: CJD35_04285, CJD35_09420, CJD35_09425.
all-trans-Neurosporene <=> beta-Zeacarotene (R04801, EC 5.5.1.19). Catalysed by lycopene beta-cyclase: crtY.
Dimethylallyl diphosphate <=> tRNA containing 6-isopentenyladenosine. Dimethylallyl diphosphate + tRNA adenine <=> Diphosphate + tRNA containing 6-isopentenyladenosine (R01122, EC 2.5.1.75). Catalysed by tRNA dimethylallyltransferase: CJD35_14725.
Dimethylallyl diphosphate <=> 1-Hydroxy-2-methyl-2-butenyl 4-diphosphate. Dimethylallyl diphosphate + 2 Oxidized ferredoxin + H2O <=> 1-Hydroxy-2-methyl-2-butenyl 4-diphosphate + 2 Reduced ferredoxin + 2 H+ (R08210, EC 1.17.7.4). Catalysed by 4-hydroxy-3-methylbut-2-en-1-yl diphosphate reductase: CJD35_10315.
Menaquinone <=> Menaquinol. Menaquinone + H+ + NADH <=> Menaquinol + NAD+ (R02964, EC 1.6.5.2). Catalysed by NAD(P)H dehydrogenase (quinone): CJD35_06470; NAD(P)H dehydrogenase (quinone): wrbA (CJD35_11870); NAD(P)H dehydrogenase (quinone): CJD35_06455, CJD35_16295.
Isochorismate <=> Salicylate. Isochorismate <=> Salicylate + Pyruvate (R06602, EC 4.2.99.21). Catalysed by isochorismate pyruvate lyase: CJD35_14600.
Phylloquinol <=> Phylloquinone. Phylloquinone + NADH + H+ <=> Phylloquinol + NAD+ (R03816, EC 1.6.5.2). Catalysed by NAD(P)H dehydrogenase (quinone): CJD35_06470; NAD(P)H dehydrogenase (quinone): wrbA; NAD(P)H dehydrogenase (quinone): CJD35_06455, CJD35_16295.
2-Oxoglutarate <=> Succinyl-CoA. 2-Oxoglutarate + CoA + NAD+ <=> Succinyl-CoA + CO2 + NADH + H+ (R08549, EC 1.2.1.105). Catalysed by 2-oxoglutarate dehydrogenase E1 component: CJD35_01600; dihydrolipoyl dehydrogenase: lpdA; 2-oxoglutarate dehydrogenase E2 component (dihydrolipoamide succinyltransferase): CJD35_01595.
L-Glutamate <=> 2-Oxoglutarate. 2 L-Glutamate + NADP+ <=> L-Glutamine + 2-Oxoglutarate + NADPH + H+ (R00114, EC 1.4.1.13). Catalysed by glutamate synthase (NADPH) large chain: CJD35_06725; glutamate synthase (NADPH) small chain: CJD35_06715.
L-Glutamate <=> L-Glutamyl 5-phosphate. ATP + L-Glutamate <=> ADP + L-Glutamyl 5-phosphate (R00239, EC 2.7.2.11). Catalysed by glutamate 5-kinase: CJD35_10625.
L-Glutamate <=> N-Acetyl-L-glutamate. Acetyl-CoA + L-Glutamate <=> CoA + N-Acetyl-L-glutamate (R00259, EC 2.3.1.1). Catalysed by glutamate N-acetyltransferase / amino-acid N-acetyltransferase: CJD35_13135.
N-Acetyl-L-glutamate <=> N-Acetyl-L-glutamate 5-phosphate. ATP + N-Acetyl-L-glutamate <=> ADP + N-Acetyl-L-glutamate 5-phosphate (R02649, EC 2.7.2.8). Catalysed by acetylglutamate kinase: argB (CJD35_07535).
L-Glutamate + L-Aspartate 4-semialdehyde <=> 2-Oxoglutarate + L-2,4-Diaminobutanoate (R06977, EC 2.6.1.76). Catalysed by diaminobutyrate-2-oxoglutarate transaminase: ectB (CJD35_04535).
Uroporphyrinogen I <=> Coproporphyrinogen I. Uroporphyrinogen I <=> Coproporphyrinogen I + 4 CO2 (R04972, EC 4.1.1.37). Catalysed by uroporphyrinogen decarboxylase: CJD35_05660.
Heme <=> Heme O. Heme + H2O + trans,trans-Farnesyl diphosphate <=> Heme O + Diphosphate (R07411, EC 2.5.1.141). Catalysed by heme o synthase: CJD35_08285.
Heme O <=> Heme A. Heme O + H2O + 2 Acceptor <=> Heme A + 2 Reduced acceptor (R07412, EC 1.17.99.9). Catalysed by heme a synthase: CJD35_01670.
3-Phospho-D-glycerate <=> 3-Phospho-D-glyceroyl phosphate. ATP + 3-Phospho-D-glycerate <=> ADP + 3-Phospho-D-glyceroyl phosphate (R01512, EC 2.7.2.3). Catalysed by phosphoglycerate kinase: pgk (CJD35_13245).
3-Phospho-D-glycerate <=> 3-Phosphonooxypyruvate. 3-Phospho-D-glycerate + NAD+ <=> 3-Phosphonooxypyruvate + NADH + H+ (R01513, EC 1.1.1.95). Catalysed by D-3-phosphoglycerate dehydrogenase / 2-oxoglutarate reductase: CJD35_07120, CJD35_17110.
L-Serine <=> Pyruvate. L-Serine <=> Pyruvate + Ammonia (R00220, EC 4.3.1.19). Catalysed by threonine dehydratase: CJD35_11310, CJD35_11800, CJD35_12185.
L-Serine <=> O-Phospho-L-serine. O-Phospho-L-serine + H2O <=> L-Serine + Orthophosphate (R00582, EC 3.1.3.3). Catalysed by phosphoserine phosphatase: serB (CJD35_14720).
O-Phospho-L-serine <=> 3-Phosphonooxypyruvate. O-Phospho-L-serine + 2-Oxoglutarate <=> 3-Phosphonooxypyruvate + L-Glutamate (R04173, EC 2.6.1.52). Catalysed by phosphoserine aminotransferase: CJD35_07115.
L-Cystathionine <=> L-Homocysteine. L-Cystathionine + H2O <=> L-Homocysteine + Ammonia + Pyruvate (R01286, EC 4.4.1.13). Catalysed by cysteine-S-conjugate beta-lyase: metC (CJD35_06990).
L-Homocysteine <=> L-Methionine. 5-Methyltetrahydrofolate + L-Homocysteine <=> Tetrahydrofolate + L-Methionine (R00946, EC 2.1.1.13). Catalysed by 5-methyltetrahydrofolate--homocysteine methyltransferase: CJD35_09405, metH (CJD35_09410).
2-(2'-Methylthio)ethylmalic acid <=> 3-(2'-Methylthio)ethylmalic acid (R08620, EC 4.2.1.170). Catalysed by 3-isopropylmalate/(R)-2-methylmalate dehydratase large subunit: leuC.
2-Oxo-5-methylthiopentanoic acid <=> Homomethionine. 2-Oxo-5-methylthiopentanoic acid + L-Amino acid <=> Homomethionine + 2-Oxo acid (R08622, EC 2.6.1.-). Catalysed by branched-chain amino acid aminotransferase: CJD35_03665.
L-Homocysteine <=> L-Methionine. 5-Methyltetrahydropteroyltri-L-glutamate + L-Homocysteine <=> Tetrahydropteroyltri-L-glutamate + L-Methionine (R04405, EC 2.1.1.14). Catalysed by 5-methyltetrahydropteroyltriglutamate--homocysteine methyltransferase: CJD35_17065.
D-Glycerate <=> 2-Phospho-D-glycerate. D-Glycerate + ATP <=> 2-Phospho-D-glycerate + ADP (R08572, EC 2.7.1.165). Catalysed by glycerate 2-kinase: CJD35_19520.
2-Phospho-D-glycerate <=> Phosphoenolpyruvate. 2-Phospho-D-glycerate <=> Phosphoenolpyruvate + H2O (R00658, EC 4.2.1.11). Catalysed by enolase 1/2/3: CJD35_14815.
2-Phospho-D-glycerate <=> 3-Phospho-D-glycerate (R01518, EC 5.4.2.11). Catalysed by 2,3-bisphosphoglycerate-dependent phosphoglycerate mutase: gpmA (CJD35_00955).
Ammonia <=> L-Glutamine. L-Glutamine + H2O <=> L-Glutamate + Ammonia (R00256, EC 3.5.1.2, 6.3.5.5). Catalysed by glutaminase: CJD35_14090; carbamoyl-phosphate synthase large subunit: CJD35_14855; carbamoyl-phosphate synthase small subunit: CJD35_14865; phosphoribosylformylglycinamidine synthase subunit PurQ / glutaminase: CJD35_13890.
L-Proline <=> (S)-1-Pyrroline-5-carboxylate. L-Proline + NAD+ <=> (S)-1-Pyrroline-5-carboxylate + NADH + H+ (R01248, EC 1.5.1.2). Catalysed by pyrroline-5-carboxylate reductase: CJD35_10175.
L-Proline <=> (S)-1-Pyrroline-5-carboxylate. L-Proline + NADP+ <=> (S)-1-Pyrroline-5-carboxylate + NADPH + H+ (R01251, EC 1.5.1.2). Catalysed by pyrroline-5-carboxylate reductase: CJD35_10175.
ATP + Glycerol <=> ADP + sn-Glycerol 3-phosphate (R00847, EC 2.7.1.30). Catalysed by glycerol kinase: glpK (CJD35_17920).
Links D-Glyceraldehyde and D-Glycerate. D-Glyceraldehyde + NAD+ + H2O <=> D-Glycerate + NADH + H+ (R01752, EC 1.2.1.3). Catalysed by aldehyde dehydrogenase (NAD+): CJD35_08030, CJD35_15955, CJD35_16570, CJD35_17570, CJD35_17595.
CDP-diacylglycerol <=> Phosphatidylserine. CDP-diacylglycerol + L-Serine <=> CMP + Phosphatidylserine (R01800, EC 2.7.8.8). Catalysed by CDP-diacylglycerol---serine O-phosphatidyltransferase: CJD35_01540.
Phosphatidate <=> CDP-diacylglycerol. CTP + Phosphatidate <=> Diphosphate + CDP-diacylglycerol (R01799, EC 2.7.7.41). Catalysed by phosphatidate cytidylyltransferase: CJD35_01505.
Phosphatidate <=> 1-Acyl-sn-glycerol 3-phosphate. Phosphatidate + CoA <=> 1-Acyl-sn-glycerol 3-phosphate + Acyl-CoA (R02241, EC 2.3.1.51). Catalysed by 1-acyl-sn-glycerol-3-phosphate acyltransferase: CJD35_04295.
Phosphatidylethanolamine <=> Phosphatidyl-N-methylethanolamine. S-Adenosyl-L-methionine + Phosphatidylethanolamine <=> S-Adenosyl-L-homocysteine + Phosphatidyl-N-methylethanolamine (R02056, EC 2.1.1.17). Catalysed by phosphatidylethanolamine/phosphatidyl-N-methylethanolamine N-methyltransferase: CJD35_10930.
Phosphatidyl-N-methylethanolamine <=> Phosphatidyl-N-dimethylethanolamine. S-Adenosyl-L-methionine + Phosphatidyl-N-methylethanolamine <=> S-Adenosyl-L-homocysteine + Phosphatidyl-N-dimethylethanolamine (R03424, EC 2.1.1.71). Catalysed by phosphatidylethanolamine/phosphatidyl-N-methylethanolamine N-methyltransferase: CJD35_10930.

This pathway is Biosynthesis of secondary metabolites - Sphingobium xenophagum.
KEGG pathway shyd01110
